One subsystem of AGORA2 Escherichia coli 2871950, a genome-scale metabolic model of Escherichia coli 2871950, version 2.01: 26 reactions and 39 genes.

1. aconitase (half-reaction A, Citrate hydro-lyase), EC 4.2.1.3
   Citrate ⇌ cis-Aconitate + Water  (cytosol)
   Genes: EC2871950_RS00545 or (EC2871950_RS07225 and (WP_001706288.1 or EC2871950_RS07225))
   MetaNetX MNXR443

2. aconitase (half-reaction B, Isocitrate hydro-lyase), EC 4.2.1.3
   cis-Aconitate + Water ⇌ Isocitrate  (cytosol)
   Genes: EC2871950_RS00545 or (EC2871950_RS07225 and (EC2871950_RS07225 or WP_001706288.1))
   MetaNetX MNXR30609

3. isocitrate dehydrogenase NAD irreversible
   Isocitrate + Nicotinamide adenine dinucleotide → 2-Oxoglutarate + Carbon dioxide + Nicotinamide adenine dinucleotide - reduced  (cytosol)

4. 2-oxoglutarate dehydrogenase, EC 1.2.4.2
   2-Oxoglutarate + proton + Thiamine diphosphate → 3-Carboxy-1-hydroxypropyl-ThPP + Carbon dioxide  (cytosol)
   Genes: 1116032.3.107_13.peg or 1116032.3.700_11.peg or 1116032.3.701_12.peg
   MetaNetX MNXR70375

5. 3-Carboxy-1-hydroxypropyl-ThPP:lipoamide, EC 1.2.4.2
   3-Carboxy-1-hydroxypropyl-ThPP + lipoamide ⇌ S-Succinyldihydrolipoamide + Thiamine diphosphate  (cytosol)
   Genes: 1116032.3.107_13.peg or 1116032.3.700_11.peg or 1116032.3.701_12.peg
   MetaNetX MNXR79613

6. Isocitrate Dehydrogenase (NADP), EC 1.1.1.42
   Isocitrate + Nicotinamide adenine dinucleotide phosphate → 2-Oxoglutarate + Carbon dioxide + Nicotinamide adenine dinucleotide phosphate - reduced  (cytosol)
   Genes: 1116032.3.1287_7.peg

7. Isocitrate lyase, EC 4.1.3.1
   Isocitrate → glyoxylate + Succinate  (cytosol)
   Genes: 1116032.3.4510_41.peg
   MetaNetX MNXR31733

8. succinate dehydrogenase
   Flavin adenine dinucleotide oxidized + Succinate → Flavin adenine dinucleotide reduced + Fumarate  (cytosol)

9. fumarate reductase, EC 1.3.99.1
   Fumarate + Menaquinol 8 → Menaquinone 8 + Succinate  (cytosol)
   Genes: 1116032.3.4670_26.peg or 1116032.3.4671_24.peg
   MetaNetX MNXR26704

10. Malate dehydrogenase (menaquinone 8 as acceptor), EC 1.1.5.4
   L-malate + Menaquinone 8 → Menaquinol 8 + Oxaloacetate  (cytosol)
   Genes: 1116032.3.2445_40.peg
   MetaNetX MNXR26688

11. Malate Dehydrogenase, EC 1.1.1.299, 1.1.1.37
   L-malate + Nicotinamide adenine dinucleotide ⇌ proton + Nicotinamide adenine dinucleotide - reduced + Oxaloacetate  (cytosol)
   Genes: 1116032.3.3658_38.peg
   Rhea 21435; KEGG R00342; MetaNetX MNXR101439

12. ITP oxaloacetate carboxy lyase adding ITP phosphoenolpyruvate forming, irreversible
   ITP(3-) + Oxaloacetate → Carbon dioxide + IDP(3-) + Phosphoenolpyruvate  (cytosol)
   Genes: EC2871950_RS20605

13. Oxaloacetate synthase, reversible, EC 2.3.3.1, 2.3.3.3, 4.1.3.7
   Citrate + Coenzyme A + proton ⇌ Acetyl-CoA + Water + Oxaloacetate  (cytosol)
   Genes: 1116032.3.695.peg
   MetaNetX MNXR1298

14. phosphoenolpyruvate carboxykinase, EC 4.1.1.49
   ATP + Oxaloacetate → ADP + Carbon dioxide + Phosphoenolpyruvate  (cytosol)
   Genes: EC2871950_RS19350

15. succinate dehydrogenase (irreversible) (menaquinone8)
   Menaquinone 8 + Succinate → Fumarate + Menaquinol 8  (cytosol)
   Genes: 1116032.3.696_29.peg or 1116032.3.697_33.peg

16. fumarate reductase, EC 1.3.99.1
   2-Demethylmenaquinol 8 + Fumarate → 2-Demethylmenaquinone 8 + Succinate  (cytosol)
   Genes: 1116032.3.4670_26.peg or 1116032.3.4671_24.peg
   MetaNetX MNXR69006

17. succinate dehydrogenase (irreversible), EC 1.3.5.2
   Ubiquinone-8 + Succinate → Fumarate + Ubiquinol-8  (cytosol)
   Genes: 1116032.3.696_29.peg or 1116032.3.697_33.peg
   MetaNetX MNXR69008

18. fumarate reductase, EC 1.3.99.1
   Fumarate + Ubiquinol-8 → Ubiquinone-8 + Succinate  (cytosol)

19. succinyl-CoA synthetase (ADP-forming), EC 6.2.1.5
   ATP + Coenzyme A + Succinate ⇌ ADP + hydrogenphosphate + Succinyl-CoA  (cytosol)
   Genes: 1116032.3.702_21.peg or 1116032.3.703_20.peg
   MetaNetX MNXR4958

20. succinyl-CoA:enzyme N6-(dihydrolipoyl)lysine S-succinyltransferase, irreversible
   dihydrolipoamide + Succinyl-CoA → S-Succinyldihydrolipoamide + Coenzyme A  (cytosol)
   Genes: 1116032.3.107_13.peg or 1116032.3.700_11.peg or 1116032.3.701_12.peg

21. Fumarase, EC 4.2.1.2
   Fumarate + Water ⇌ L-malate  (cytosol)
   Genes: 1116032.3.1705_36.peg or 1116032.3.1706_34.peg or 1116032.3.4638_35.peg or 1116032.3.4656_36.peg
   Rhea 12463; KEGG R01082; MetaNetX MNXR99705

22. (S)-Malate:FAD oxidoreductase, irreversible
   Flavin adenine dinucleotide oxidized + L-malate → Flavin adenine dinucleotide reduced + Oxaloacetate  (cytosol)
   Genes: EC2871950_RS12470 or WP_001655599.1

23. Malate dehydrogenase (ubiquinone 8 as acceptor), EC 1.1.5.4
   L-malate + Ubiquinone-8 → Oxaloacetate + Ubiquinol-8  (cytosol)
   Genes: 1116032.3.2445_40.peg
   MetaNetX MNXR69427

24. malic enzyme (NAD), EC 1.1.1.38
   L-malate + Nicotinamide adenine dinucleotide → Carbon dioxide + Nicotinamide adenine dinucleotide - reduced + Pyruvate  (cytosol)
   Genes: WP_001382620.1 or EC2871950_RS08005
   MetaNetX MNXR3470

25. Citrate Lyase, EC 4.1.3.6
   Citrate → Acetate + Oxaloacetate  (cytosol)
   Genes: EC2871950_RS02990 or (EC2871950_RS02985 or WP_000192246.1) or EC2871950_RS02995
   Rhea 10763; KEGG R00362; MetaNetX MNXR96731

26. succinate dehyrdogenase, EC 1.3.99.1
   Flavin adenine dinucleotide reduced + Ubiquinone-8 ⇌ Flavin adenine dinucleotide oxidized + Ubiquinol-8  (cytosol)
   Genes: ((WP_000775540.1 or EC2871950_RS03540 or EC2871950_RS23575 or EC2871950_RS23820) and (EC2871950_RS23570 or EC2871950_RS03545)) or EC2871950_RS03530 or EC2871950_RS03535
   MetaNetX MNXR84240

Genes: 1116032.3.107_13.peg, 1116032.3.700_11.peg, 1116032.3.701_12.peg, EC2871950_RS00545, EC2871950_RS07225, WP_001706288.1, EC2871950_RS02990, EC2871950_RS02985, WP_000192246.1, EC2871950_RS02995, 1116032.3.4670_26.peg, 1116032.3.4671_24.peg, 1116032.3.1705_36.peg, 1116032.3.1706_34.peg, 1116032.3.4638_35.peg, 1116032.3.4656_36.peg, 1116032.3.1287_7.peg, 1116032.3.4510_41.peg, EC2871950_RS12470, WP_001655599.1, 1116032.3.3658_38.peg, 1116032.3.2445_40.peg, WP_001382620.1, EC2871950_RS08005, EC2871950_RS20605, 1116032.3.695.peg, EC2871950_RS19350, WP_000775540.1, EC2871950_RS03540, EC2871950_RS23575, EC2871950_RS23820, EC2871950_RS23570, EC2871950_RS03545, EC2871950_RS03530, EC2871950_RS03535, 1116032.3.696_29.peg, 1116032.3.697_33.peg, 1116032.3.702_21.peg, 1116032.3.703_20.peg

Subsystem: Citric acid cycle